# Nitrogen cycle - Methanosarcina mazei C16
KEGG pathway mmac01310
Organism: Methanosarcina mazei C16 (Prokaryotes > Archaea > Methanobacteriota > Methanosarcina)
The steps and any description are KEGG's general ones. This genome's genes are matched to them by orthology.
Class: Pathway map

[Reactions]
  Nitrogen => Ammonia. 16 ATP + Nitrogen + 8 Reduced ferredoxin + 8 H+ + 16 H2O <=> 16 Orthophosphate + 16 ADP + 8 Oxidized ferredoxin + 2 Ammonia + Hydrogen (R05185, EC 1.18.6.1). Catalysed by nitrogenase molybdenum-iron protein alpha chain: MSMAC_0596; nitrogenase iron protein NifH: MSMAC_0074, MSMAC_0599; nitrogenase molybdenum-iron protein beta chain: MSMAC_0595.

[Modules complete in this genome]
  Nitrogen fixation, nitrogen => ammonia (M00175)
